One subsystem of Path2Models BMID000000141076, a genome-scale metabolic model of Thermodesulfatator indicus (strain DSM 15286 / JCM 11887 / CIR29812): 17 reactions and 19 genes.
The model assigns no subsystems; reactions are grouped by the KEGG pathway of their KEGG reaction, so a group may be only a fragment of its pathway. Arrows are two-way because the pipeline did not curate directions.

1. D-glycero-beta-D-manno-heptose-7-phosphate aldose-ketose-isomerase, EC 5.3.1.28
   sedoheptulose 7-phosphate(2-) <-> D-glycero-beta-D-manno-heptose 7-phosphate  (intracellular)
   Genes: Thein_0867

2. ATP:D-glycero-beta-D-manno-heptose 7-phosphate 1-phosphotransferase, EC 2.7.1.167
   H(+) + D-glycero-beta-D-manno-heptose 1,7-bisphosphate + ADP <-> D-glycero-beta-D-manno-heptose 7-phosphate + ATP  (intracellular)
   Genes: Thein_0601

3. D-glycero-beta-D-manno-heptose 1,7-bisphosphate 7-phosphohydrolase, EC 3.1.3.82
   D-glycero-beta-D-manno-heptose 1,7-bisphosphate + H2O <-> D-glycero-beta-D-manno-heptose 1-phosphate + phosphate  (intracellular)
   Genes: Thein_1312

4. ATP:D-glycero-beta-D-manno-heptose 1-phosphate adenylyltransferase, EC 2.7.7.70
   H(+) + D-glycero-beta-D-manno-heptose 1-phosphate + ATP <-> diphosphate(3-) + ADP-D-glycero-D-manno-heptose(2-)  (intracellular)
   Genes: Thein_0601

5. CTP:3-deoxy-D-manno-octulosonate cytidylyltransferase, EC 2.7.7.38
   H(+) + diphosphate(3-) + CMP-3-deoxy-D-manno-octulosonate <-> CTP(3-) + 3-deoxy-D-manno-octulosonate  (intracellular)
   Genes: Thein_0996 or MetaCyc_GI6G_1024_MONOMER

6. 3-Deoxy-D-manno-octulosonate-8-phosphate 8-phosphohydrolase, EC 3.1.3.45
   phosphate + 3-deoxy-D-manno-octulosonate <-> 8-phosphonato-3-deoxy-D-manno-oct-2-ulosonate(3-) + H2O  (intracellular)
   Genes: Thein_1398 or MetaCyc_GI6G_1432_MONOMER

7. phosphoenolpyruvate:D-arabinose-5-phosphate C-(1-carboxyvinyl)transferase (phosphate-hydrolysing, 2-carboxy-2-oxoethyl-forming), EC 2.5.1.55, 4.1.2.16
   D-arabinose 5-phosphate + H2O + phosphoenolpyruvate <-> 8-phosphonato-3-deoxy-D-manno-oct-2-ulosonate(3-) + phosphate  (intracellular)
   Genes: Thein_1397 or MetaCyc_GI6G_1431_MONOMER

8. CMP-3-deoxy-D-manno-oct-2-ulosonate:(KDO)-lipid IVA 3-deoxy-D-manno-oct-2-ulosonate transferase, EC 2.4.99.13
   H(+) + CMP + (KDO)2-lipid IVA <-> (KDO)-lipid IVA + CMP-3-deoxy-D-manno-octulosonate  (intracellular)
   Genes: Thein_0083 or Thein_0152

9. CMP-3-deoxy-D-manno-oct-2-ulosonate:lipid IVA 3-deoxy-D-manno-oct-2-ulosonate transferase, EC 2.4.99.12
   H(+) + (KDO)-lipid IVA + CMP <-> lipid IVA(4-) + CMP-3-deoxy-D-manno-octulosonate  (intracellular)
   Genes: Thein_0083 or Thein_0152

10. ATP:2,3,2',3'-tetrakis(3-hydroxytetradecanoyl)-D-glucosaminyl-beta-D-1,6-glucosaminyl-alpha-phosphate 4-O'-phosphotransferase, EC 2.7.1.130
   H(+) + lipid IVA(4-) + ADP <-> lipid A disaccharide + ATP  (intracellular)
   Genes: Thein_1679 or MetaCyc_GI6G_1720_MONOMER

11. UDP-2,3-bis(3-hydroxytetradecanoyl)glucosamine:2,3-bis-(3-hydroxytetradecanoyl)-alpha-D-glucosaminyl-1-phosphate 2,3-bis(3-hydroxytetradecanoyl)-glucosaminyltransferase, EC 2.4.1.182
   H(+) + lipid A disaccharide + UDP <-> UDP-2,3-bis(3-hydroxytetradecanoyl)-D-glucosamine(2-) + lipid X(2-)  (intracellular)
   Genes: Thein_1522 or MetaCyc_GI6G_1560_MONOMER

12. UDP-2,3-bis[(3R)-3-hydroxymyristoyl]-alpha-D-glucosamine 2,3-bis[(3R)-3-hydroxymyristoyl]-beta-D-glucosaminyl 1-phosphate phosphohydrolase, EC 3.6.1.54
   2 H(+) + lipid X(2-) + UMP(2-) <-> UDP-2,3-bis(3-hydroxytetradecanoyl)-D-glucosamine(2-) + H2O  (intracellular)

13. (3R)-3-hydroxymyristoyl-[acyl-carrier protein]:UDP-3-O-[(3R)-3-hydroxymyristoyl]-alpha-D-glucosamine N-acetyltransferase, EC 2.3.1.191
   UDP-2,3-bis(3-hydroxytetradecanoyl)-D-glucosamine(2-) + holo-[acyl-carrier protein] <-> (3R)-3-Hydroxytetradecanoyl-[acyl-carrier protein] + UDP-3-O-[(3R)-3-hydroxytetradecanoyl]-D-glucosamine(1-)  (intracellular)
   Genes: Thein_1517

14. (R)-3-Hydroxytetradecanoly-[acyl-carrier-protein]:UDP-N-acetyl-glucosamine 3-O-(3-hydroxytetradecanoyl)transferase, EC 2.3.1.129
   UDP-3-O-[(3R)-3-hydroxytetradecanoyl]-N-acetyl-alpha-D-glucosamine + holo-[acyl-carrier protein] <-> (3R)-3-Hydroxytetradecanoyl-[acyl-carrier protein] + UDP-N-acetyl-alpha-D-glucosamine(2-)  (intracellular)
   Genes: Thein_1519

15. UDP-3-O-[(3R)-3-hydroxymyristoyl]-N-acetylglucosamine amidohydrolase, EC 3.5.1.108
   H2O + UDP-3-O-[(3R)-3-hydroxytetradecanoyl]-N-acetyl-alpha-D-glucosamine <-> UDP-3-O-[(3R)-3-hydroxytetradecanoyl]-D-glucosamine(1-) + acetate  (intracellular)
   Genes: Thein_0988 or MetaCyc_GI6G_1016_MONOMER

16. D-glycero-alpha-D-manno-heptose 1,7-bisphosphate 7-phosphohydrolase, EC 3.1.3.83
   H2O + D-glycero-alpha-D-manno-heptose 1,7-bisphosphate <-> D-glycero-alpha-D-manno-heptose 1-phosphate + phosphate  (intracellular)
   Genes: Thein_1312

17. D-glycero-alpha-D-manno-heptose 7-phosphate aldose-ketose-isomerase, EC 5.3.1.28
   sedoheptulose 7-phosphate(2-) <-> D-glycero-alpha-D-manno-heptose 7-phosphate  (intracellular)
   Genes: Thein_0867

Subsystem: Lipopolysaccharide biosynthesis